Exchange and demand reactions in Homo sapiens
Subsystem of MOLT_4_Zielinski_2017_core (PhysiCelldFBA/dfba_sbml_models), a genome-scale metabolic model of Homo sapiens. It holds 35 reactions.

Boundary reactions, extracellular space, leaves the system: L-Alanine; CO2; L-Glutamate; Glycine; L-Lactate; Ornithine; Urea; L-Malate.
Boundary reactions, extracellular space, both ways: L-Arginine; L-Aspartate; Choline; Citrate; Chloride; H+; H2O; potassium; Sodium; Ammonium; Phosphate; L-Proline.
Boundary reactions, extracellular space, enters the system: L-Asparagine; D-Glucose; L-Glutamine; L-Isoleucine; L-Leucine; L-Lysine; O2; L-Phenylalanine; L-Serine; L-Threonine; L-Tryptophan; L-Tyrosine; L-Valine.
Boundary reactions, cytosol, enters the system: Guanidinoacetate; Tyr-194 of apo-glycogenin protein (primer for glycogen synthesis).